Metabolic pathways - Takifugu rubripes (torafugu) (part 11 of 13)
KEGG pathway tru01100
Organism: Takifugu rubripes (torafugu) (Eukaryotes > Animals > Fishes > other Teleostei)
Genes are placed on KEGG's reference pathway by orthology. The organism may not use every step.

Further reactions:
1-Acylglycerol <=> 1,2-Diacyl-sn-glycerol. 2,3-Dehydroacyl-CoA + 1-Acylglycerol <=> CoA + 1,2-Diacyl-sn-glycerol (R03756, EC 2.3.1.22). Catalysed by 2-acylglycerol O-acyltransferase 2: mogat3a, mogat2.
Lactosylceramide <=> Globotriaosylceramide. H2O + Globotriaosylceramide <=> D-Galactose + Lactosylceramide (R05961, EC 3.2.1.22). Catalysed by alpha-galactosidase: gla.
Globotriaosylceramide <=> Globoside. H2O + Globoside <=> N-Acetyl-D-galactosamine + Globotriaosylceramide (R05963, EC 3.2.1.52). Catalysed by hexosaminidase: hexb.
Galactosylgloboside <=> Monosialylgalactosylgloboside. CMP-N-acetylneuraminate + Galactosylgloboside <=> CMP + Monosialylgalactosylgloboside (R05967, EC 2.4.3.2). Catalysed by beta-galactoside alpha-2,3-sialyltransferase (sialyltransferase 4A): st3gal1; beta-galactoside alpha-2,3-sialyltransferase (sialyltransferase 4B): st3gal2.
Monosialylgalactosylgloboside <=> V3(NeuAc)2-Gb5Cer. Monosialylgalactosylgloboside + CMP-N-acetylneuraminate <=> V3(NeuAc)2-Gb5Cer + CMP (R13175, EC 2.4.3.8). Catalysed by alpha-N-acetylneuraminate alpha-2,8-sialyltransferase (sialyltransferase 8A): st8sia1.
Lactosylceramide <=> iGb3-Cer. UDP-D-galactose + Lactosylceramide <=> UDP + iGb3-Cer (R11320, EC 2.4.1.87). Catalysed by alpha-1,3-galactosyltransferase 2: 101068483, a3galt2 (101078261).
GM3 <=> GM2. UDP-N-acetyl-D-galactosamine + GM3 <=> UDP + GM2 (R05939, EC 2.4.1.92). Catalysed by (N-Acetylneuraminyl)-galactosylglucosylceramide N-acetylgalactosaminyltransferase: b4galnt1a (101063785), b4galnt1b (101064428).
GM2 <=> GM1. UDP-D-galactose + GM2 <=> UDP + GM1 (R05941, EC 2.4.1.62). Catalysed by ganglioside galactosyltransferase: b3galt4 (101065804).
GM1 <=> GD1a. CMP-N-acetylneuraminate + GM1 <=> CMP + GD1a (R05942, EC 2.4.3.2). Catalysed by beta-galactoside alpha-2,3-sialyltransferase (sialyltransferase 4A): st3gal1; beta-galactoside alpha-2,3-sialyltransferase (sialyltransferase 4B): st3gal2.
GD1a <=> GT1a. CMP-N-acetylneuraminate + GD1a <=> CMP + GT1a (R05943, EC 2.4.3.-). Catalysed by alpha-N-acetyl-neuraminate alpha-2,8-sialyltransferase (sialyltransferase 8E): st8sia5.
GM2 <=> GM1. GM1 + H2O <=> GM2 + D-Galactose (R06010, EC 3.2.1.23). Catalysed by beta-galactosidase: glb1.
GM3 <=> GM2. GM2 + H2O <=> GM3 + N-Acetyl-D-galactosamine (R06004, EC 3.2.1.52). Catalysed by hexosaminidase: hexb.
GD3 <=> GD2. UDP-N-acetyl-D-galactosamine + GD3 <=> UDP + GD2 (R05946, EC 2.4.1.92). Catalysed by (N-Acetylneuraminyl)-galactosylglucosylceramide N-acetylgalactosaminyltransferase: b4galnt1a, b4galnt1b.
GD2 <=> GD1b. UDP-D-galactose + GD2 <=> UDP + GD1b (R05948, EC 2.4.1.62). Catalysed by ganglioside galactosyltransferase: b3galt4.
GD1b <=> GT1b. CMP-N-acetylneuraminate + GD1b <=> CMP + GT1b (R05949, EC 2.4.3.2). Catalysed by beta-galactoside alpha-2,3-sialyltransferase (sialyltransferase 4A): st3gal1; beta-galactoside alpha-2,3-sialyltransferase (sialyltransferase 4B): st3gal2.
GT1b <=> GQ1b. CMP-N-acetylneuraminate + GT1b <=> CMP + GQ1b (R05950, EC 2.4.99.-). Catalysed by alpha-N-acetyl-neuraminate alpha-2,8-sialyltransferase (sialyltransferase 8E): st8sia5.
GT3 <=> GT2. UDP-N-acetyl-D-galactosamine + GT3 <=> UDP + GT2 (R05952, EC 2.4.1.92). Catalysed by (N-Acetylneuraminyl)-galactosylglucosylceramide N-acetylgalactosaminyltransferase: b4galnt1a, b4galnt1b.
GT2 <=> GT1c. UDP-D-galactose + GT2 <=> UDP + GT1c (R05953, EC 2.4.1.62). Catalysed by ganglioside galactosyltransferase: b3galt4.
Choline phosphate <=> Choline. Choline phosphate + H2O <=> Choline + Orthophosphate (R06871, EC 3.1.3.75). Catalysed by phosphoethanolamine/phosphocholine phosphatase: 101070337, phospho1 (101076946).
Phosphatidylethanolamine <=> Phosphatidate. Phosphatidylethanolamine + H2O <=> Ethanolamine + Phosphatidate (R02051, EC 3.1.4.4). Catalysed by phospholipase D1/2: pld1a, pld2, pld1b; phospholipase D3/4: pld3, pld4.
Phosphatidylethanolamine <=> Phosphatidylserine. Phosphatidylethanolamine + L-Serine <=> Phosphatidylserine + Ethanolamine (R07376, EC 2.7.8.29). Catalysed by phosphatidylserine synthase 2: ptdss2 (101080052).
CDP-diacylglycerol + Phosphatidylglycerol <=> Cardiolipin. Phosphatidylglycerol + CDP-diacylglycerol <=> Cardiolipin + CMP (R02030, EC 2.7.8.41). Catalysed by cardiolipin synthase (CMP-forming): crls1 (101069817).
D-Glucose 6-phosphate <=> D-Glucose. ATP + D-Glucose <=> ADP + D-Glucose 6-phosphate (R00299, EC 2.7.1.1, 2.7.1.2). Catalysed by hexokinase: 101067477, hk1, hk2, 101074095, 101079462; glucokinase: gck.
D-Glucose 6-phosphate <=> D-Glucose. D-Glucose 6-phosphate + H2O <=> D-Glucose + Orthophosphate (R00303, EC 3.1.3.9). Catalysed by glucose-6-phosphatase: g6pc3, g6pc1a.1, g6pc1a.2.
D-Glucose 6-phosphate <=> D-Fructose 6-phosphate (R00771, EC 5.3.1.9). Catalysed by glucose-6-phosphate isomerase: gpib, 101070622.
D-Glucose 6-phosphate <=> 1D-myo-Inositol 3-phosphate (R07324, EC 5.5.1.4). Catalysed by myo-inositol-1-phosphate synthase: isyna1 (101064969).
D-Ornithine <=> 5-Amino-2-oxopentanoic acid. D-Ornithine + H2O + Oxygen <=> 5-Amino-2-oxopentanoic acid + Ammonia + Hydrogen peroxide (R02457, EC 1.4.3.3). Catalysed by D-amino-acid oxidase: dao.
Lactosylceramide <=> Glucosylceramide. Lactosylceramide + H2O <=> Glucosylceramide + D-Galactose (R03355, EC 3.2.1.23). Catalysed by beta-galactosidase: glb1.
Lactosylceramide <=> GA2. UDP-N-acetyl-D-galactosamine + Lactosylceramide <=> UDP + GA2 (R05938, EC 2.4.1.92). Catalysed by (N-Acetylneuraminyl)-galactosylglucosylceramide N-acetylgalactosaminyltransferase: b4galnt1a, b4galnt1b.
GA2 <=> Asialo-GM1. UDP-D-galactose + GA2 <=> UDP + Asialo-GM1 (R05956, EC 2.4.1.62). Catalysed by ganglioside galactosyltransferase: b3galt4.
Asialo-GM1 <=> GM1b. CMP-N-acetylneuraminate + Asialo-GM1 <=> CMP + GM1b (R05957, EC 2.4.3.2). Catalysed by beta-galactoside alpha-2,3-sialyltransferase (sialyltransferase 4A): st3gal1; beta-galactoside alpha-2,3-sialyltransferase (sialyltransferase 4B): st3gal2.
GM1b <=> GD1c. CMP-N-acetylneuraminate + GM1b <=> CMP + GD1c (R05958). Catalysed by alpha-N-acetyl-neuraminate alpha-2,8-sialyltransferase (sialyltransferase 8E): st8sia5.
Lactosylceramide <=> Lactosylceramide sulfate. 3'-Phosphoadenylyl sulfate + Lactosylceramide <=> Adenosine 3',5'-bisphosphate + Lactosylceramide sulfate (R12960, EC 2.8.2.11). Catalysed by galactosylceramide sulfotransferase: gal3st1a, gal3st1b.
Lactosylceramide sulfate <=> Gangliotriaosylceramide-II3 sulfate. UDP-N-acetyl-D-galactosamine + Lactosylceramide sulfate <=> UDP + Gangliotriaosylceramide-II3 sulfate (R12962, EC 2.4.1.92). Catalysed by (N-Acetylneuraminyl)-galactosylglucosylceramide N-acetylgalactosaminyltransferase: b4galnt1a, b4galnt1b.
Lactosylceramide sulfate <=> Gangliotriaosylceramide-II3 sulfate. Gangliotriaosylceramide-II3 sulfate + H2O <=> Lactosylceramide sulfate + N-Acetyl-D-galactosamine (R12963, EC 3.2.1.52). Catalysed by hexosaminidase: hexb.
Lactosylceramide <=> Lactosylceramide sulfate. Lactosylceramide sulfate + H2O <=> Lactosylceramide + Sulfate (R12961, EC 3.1.6.8). Catalysed by arylsulfatase A: 101061415, 101072550.
Glutathione <=> Cys-Gly. Glutathione + H2O <=> Cys-Gly + L-Glutamate (R00494, EC 3.4.19.13). Catalysed by gamma-glutamyltranspeptidase / glutathione hydrolase: 101066382, ggt7 (101068589); gamma-glutamyltranspeptidase / glutathione hydrolase / leukotriene-C4 hydrolase: ggt1b (101065062), ggt5b (101065289), ggt5a (101075044), ggt1a (101077890).
Cys-Gly <=> Glycine + L-Cysteine. Cys-Gly + H2O <=> L-Cysteine + Glycine (R00899, EC 3.4.11.1, 3.4.11.2). Catalysed by leucyl aminopeptidase: 101076676; aminopeptidase N: 101063219, 101077077, 101077934, 101079150; cytosol aminopeptidase: lap3 (101064490).
Glutathione <=> (5-L-Glutamyl)-L-amino acid. Glutathione + L-Amino acid <=> Cys-Gly + (5-L-Glutamyl)-L-amino acid (R01262, EC 2.3.2.2). Catalysed by gamma-glutamyltranspeptidase / glutathione hydrolase: 101066382, ggt7; gamma-glutamyltranspeptidase / glutathione hydrolase / leukotriene-C4 hydrolase: ggt1b, ggt5b, ggt5a, ggt1a.
(5-L-Glutamyl)-L-amino acid <=> 5-Oxoproline. (5-L-Glutamyl)-L-amino acid <=> 5-Oxoproline + L-Amino acid (R03749, EC 4.3.2.9). Catalysed by gamma-glutamylcyclotransferase: ggctb, ggcta.
Glutathione <=> R-S-Glutathione. RX + Glutathione <=> Halide + R-S-Glutathione (R03522, EC 2.5.1.18). Catalysed by glutathione S-transferase: gstt2 (101063909), gstr (101065359), 101065590, 101065820, gstt1a (101068776), 101071930, 101072457, 101074398, mgst3b (101075287), mgst3a (101076227), gsto1 (101079429); glutathione S-transferase kappa 1: gstk1 (101072145); glutathione transferase: lancl1 (101075275).
R-S-Glutathione <=> R-S-Cysteinylglycine. R-S-Glutathione + H2O <=> R-S-Cysteinylglycine + L-Glutamate (R03916, EC 2.3.2.2). Catalysed by gamma-glutamyltranspeptidase / glutathione hydrolase: 101066382, ggt7; gamma-glutamyltranspeptidase / glutathione hydrolase / leukotriene-C4 hydrolase: ggt1b, ggt5b, ggt5a, ggt1a.
R-S-Cysteinylglycine <=> S-Substituted L-cysteine. R-S-Cysteinylglycine + H2O <=> S-Substituted L-cysteine + Glycine (R04951, EC 3.4.11.1, 3.4.11.2). Catalysed by leucyl aminopeptidase: 101076676; aminopeptidase N: 101063219, 101077077, 101077934, 101079150; cytosol aminopeptidase: lap3.
S-Substituted L-cysteine <=> S-Substituted N-acetyl-L-cysteine. Acetyl-CoA + S-Substituted L-cysteine <=> CoA + S-Substituted N-acetyl-L-cysteine (R04950, EC 2.3.1.80). Catalysed by N-acetyltransferase 8: 101061992, 101068639, nat8 (101071337), 101077733, 105418616.
Glutathione disulfide <=> Glutathione. 2 Glutathione + NADP+ <=> Glutathione disulfide + NADPH + H+ (R00115, EC 1.8.1.7). Catalysed by glutathione reductase (NADPH): gsr (101076207).
Glutathione <=> 5-Oxoproline + Cys-Gly. Glutathione <=> Cys-Gly + 5-Oxoproline (R11861, EC 4.3.2.7). Catalysed by glutathione-specific gamma-glutamylcyclotransferase: 101062893, chac1 (101070076).
Glutathione disulfide <=> Glutathione. Hydrogen peroxide + 2 Glutathione <=> Glutathione disulfide + 2 H2O (R00274, EC 1.11.1.9). Catalysed by glutathione peroxidase: gpx9 (101061541), gpx7 (101064210), gpx3 (101075169), gpx8 (101076093), gpx1b (101079245), gpx1a (101080072), gpx2 (105418759), 115247487, 115247535.
Glutathione disulfide <=> Glutathione. Insulin + 2 Glutathione <=> Reduced insulin + Glutathione disulfide (R02824, EC 1.8.4.2). Catalysed by protein-disulfide reductase (glutathione): txndc12 (101067813).
Glutathione disulfide <=> Glutathione. Lipid hydroperoxide + 2 Glutathione <=> Lipid + Glutathione disulfide + 2 H2O (R03167, EC 1.11.1.12). Catalysed by phospholipid-hydroperoxide glutathione peroxidase: 101066389, gpx4a (101070699).
Glutathione disulfide <=> Glutathione. Protein dithiol + Glutathione disulfide <=> Protein disulfide + 2 Glutathione (R03915, EC 1.8.4.2). Catalysed by protein-disulfide reductase (glutathione): txndc12.
Glutathione disulfide <=> Glutathione. 2 Glutathione + ROOH <=> Glutathione disulfide + H2O + ROH (R12578, EC 1.11.1.27). Catalysed by peroxiredoxin 6: 101067965, prdx6.
Lc4Cer <=> 3'-isoLM1. CMP-N-acetylneuraminate + Lc4Cer <=> CMP + 3'-isoLM1 (R06153, EC 2.4.3.6). Catalysed by N-acetyllactosaminide alpha-2,3-sialyltransferase (sialyltransferase 6): st3gal3b (445973); beta-galactoside alpha-2,3-sialyltransferase (sialyltransferase 4C): st3gal4 (780534).
Paragloboside <=> nLc5Cer. UDP-N-acetyl-D-glucosamine + Paragloboside <=> UDP + nLc5Cer (R05975, EC 2.4.1.149). Catalysed by N-acetyllactosaminide beta-1,3-N-acetylglucosaminyltransferase: b3gnt2b (101061479), 101071706, b3gnt2a (101079085); beta-1,3-N-acetylglucosaminyltransferase 3: b3gnt3 (101072648).
nLc5Cer <=> nLc6Cer. UDP-D-galactose + nLc5Cer <=> UDP + nLc6Cer (R06033, EC 2.4.1.-). Catalysed by beta-1,4-galactosyltransferase 1: 101061762, 101061991, 101063106, 101065400, 101066088, 101077184, 115248431; beta-1,4-galactosyltransferase 3: b4galt3, 101076002; beta-1,4-galactosyltransferase 4: b4galt4.
IV2Fuc-nLc4Cer <=> III3,IV2Fuc-nLc4Cer. GDP-L-fucose + IV2Fuc-nLc4Cer <=> GDP + III3,IV2Fuc-nLc4Cer (R06095, EC 2.4.1.152, 2.4.1.-). Catalysed by 4-galactosyl-N-acetylglucosaminide 3-alpha-L-fucosyltransferase: 101067562, 101073723, 101074839, 105419315, 105419496, 115246822, 115246823, 115247519, 115247520, fut9b (445968), fut9c (445969), fut9 (446062); galactoside alpha-1,3-fucosyltransferase 4: fut4 (445966).
Paragloboside <=> III3Fuc-nLc4Cer. GDP-L-fucose + Paragloboside <=> GDP + III3Fuc-nLc4Cer (R06025, EC 2.4.1.152, 2.4.1.-). Catalysed by 4-galactosyl-N-acetylglucosaminide 3-alpha-L-fucosyltransferase: 101067562, 101073723, 101074839, 105419315, 105419496, 115246822, 115246823, 115247519, 115247520, fut9b, fut9c, fut9; galactoside alpha-1,3-fucosyltransferase 4: fut4.
L-Fucose <=> L-Fucono-1,5-lactone. L-Fucose + NAD+ <=> L-Fucono-1,5-lactone + NADH + H+ (R08926, EC 1.1.1.122). Catalysed by D-threo-aldose 1-dehydrogenase: hsd17b14.
Dolichyl diphosphate <=> Dolichyl phosphate. Dolichyl diphosphate + H2O <=> Dolichyl phosphate + Orthophosphate (R01004, EC 3.6.1.43). Catalysed by dolichyldiphosphatase: dolpp1 (101064091).
Peptide <=> L-Proline. Peptide + H2O <=> L-Proline + Peptide (R00135, EC 3.4.11.5). Catalysed by cytosol aminopeptidase: lap3.
Pyridoxal <=> Pyridoxal phosphate. Pyridoxal phosphate + H2O <=> Pyridoxal + Orthophosphate (R00173, EC 3.1.3.74). Catalysed by pyridoxal phosphatase: pdxp; pyridoxal phosphate phosphatase PHOSPHO2: 101069249, 115251976.
P1,P3-Bis(5'-adenosyl) triphosphate <=> ADP. P1,P3-Bis(5'-adenosyl) triphosphate + H2O <=> ADP + AMP (R00187, EC 3.6.1.29). Catalysed by bis(5'-adenosyl)-triphosphatase: fhit (101074368); ectonucleotide pyrophosphatase/phosphodiesterase family member 4: enpp4 (101080124).
4-Hydroxy-2-oxoglutarate <=> Glyoxylate. 4-Hydroxy-2-oxoglutarate <=> Pyruvate + Glyoxylate (R00470, EC 4.1.3.16). Catalysed by 4-hydroxy-2-oxoglutarate aldolase: hoga1.
L-Asparagine <=> L-Aspartate. L-Asparagine + H2O <=> L-Aspartate + Ammonia (R00485, EC 3.5.1.1). Catalysed by L-asparaginase / beta-aspartyl-peptidase: asrgl1 (101067765), 101073439, 101074033, 115249511, 115249513, 115249514, 115249515.
L-Asparagine <=> L-Aspartate. ATP + L-Aspartate + L-Glutamine + H2O <=> AMP + Diphosphate + L-Asparagine + L-Glutamate (R00578, EC 6.3.5.4). Catalysed by asparagine synthase (glutamine-hydrolysing): asns (101068479).
ITP <=> IDP. ITP + H2O <=> IDP + Orthophosphate (R00719, EC 3.6.1.5). Catalysed by apyrase: entpd3.
IDP <=> IMP. IDP + H2O <=> IMP + Orthophosphate (R00961, EC 3.6.1.5, 3.6.1.6, 3.6.1.64). Catalysed by apyrase: entpd3; ectonucleoside triphosphate diphosphohydrolase 5/6: entpd5b, entpd6, entpd5a; soluble calcium-activated nucleotidase 1: cant1b, cant1a; U8 snoRNA-decapping enzyme: 101075218.
ITP <=> IMP. ITP + H2O <=> IMP + Diphosphate (R00720, EC 3.6.1.66). Catalysed by XTP/dITP diphosphohydrolase: itpa.
ITP <=> IDP. ATP + IDP <=> ADP + ITP (R00722, EC 2.7.4.6). Catalysed by nucleoside-diphosphate kinase: nme7, 101061815, nme3, nme6, 101067543, nme4, 101077527, 115249957; adenylate/nucleoside-diphosphate kinase: ak9, 115252941.
Ethanol <=> Acetaldehyde. Ethanol + NADP+ <=> Acetaldehyde + NADPH + H+ (R00746, EC 1.1.1.2). Catalysed by alcohol dehydrogenase (NADP+): akr1a1a, akr1a1b.
Ethanol <=> Acetaldehyde. Ethanol + NAD+ <=> Acetaldehyde + NADH + H+ (R00754, EC 1.1.1.1). Catalysed by S-(hydroxymethyl)glutathione dehydrogenase / alcohol dehydrogenase: 101064925, 101069641, 101078894, 101080063, 115247850, 115247913, 115248527, 115248537.
D-Sorbitol <=> D-Fructose. D-Sorbitol + NAD+ <=> D-Fructose + NADH + H+ (R00875, EC 1.1.1.14). Catalysed by L-iditol 2-dehydrogenase: sord.
P1,P4-Bis(5'-uridyl) tetraphosphate <=> UTP. P1,P4-Bis(5'-uridyl) tetraphosphate + H2O <=> UTP + UMP (R00969, EC 3.6.1.17). Catalysed by bis(5'-nucleosidyl)-tetraphosphatase: nudt2.
Dolichyl phosphate D-mannose <=> GDP-mannose + Dolichyl phosphate. GDP-mannose + Dolichyl phosphate <=> GDP + Dolichyl phosphate D-mannose (R01009, EC 2.4.1.83). Catalysed by dolichol-phosphate mannosyltransferase: dpm1 (101074673); dolichol phosphate-mannose biosynthesis regulatory protein: dpm2; dolichol-phosphate mannosyltransferase subunit 3: dpm3 (101064996).
D-Ribose <=> D-Ribose 5-phosphate. ATP + D-Ribose <=> ADP + D-Ribose 5-phosphate (R01051, EC 2.7.1.15). Catalysed by ribokinase: rbks (101061400).
ADP-ribose <=> D-Ribose 5-phosphate. ADP-ribose + H2O <=> AMP + D-Ribose 5-phosphate (R01054, EC 3.6.1.13). Catalysed by ADP-ribose diphosphatase / 8-oxo-dGDP phosphatase / ADP-D-ribose pyrophosphorylase: nudt5 (115246641); ADP-ribose diphosphatase: nudt9 (101066781).
Histamine <=> L-Histidine. L-Histidine <=> Histamine + CO2 (R01167, EC 4.1.1.22). Catalysed by histidine decarboxylase: hdc (101064778).
P1,P4-Bis(5'-guanosyl) tetraphosphate <=> GTP. P1,P4-Bis(5'-guanosyl) tetraphosphate + H2O <=> GTP + GMP (R01232, EC 3.6.1.17). Catalysed by bis(5'-nucleosidyl)-tetraphosphatase: nudt2.
2-Oxosuccinamate <=> Oxaloacetate. 2-Oxosuccinamate + H2O <=> Oxaloacetate + Ammonia (R00348, EC 3.5.1.3). Catalysed by omega-amidase: nit2.
Acyl-[acyl-carrier protein] <=> trans-2,3-Dehydroacyl-[acyl-carrier protein]. Acyl-[acyl-carrier protein] + NADP+ <=> trans-2,3-Dehydroacyl-[acyl-carrier protein] + NADPH + H+ (R01404, EC 1.3.1.-). Catalysed by fatty acid synthase, animal type: fasn; mitochondrial enoyl-[acyl-carrier protein] reductase / trans-2-enoyl-CoA reductase: mecr.
D-Xylose <=> D-Xylonolactone. D-Xylose + NADP+ <=> D-Xylonolactone + NADPH + H+ (R01430, EC 1.1.1.179). Catalysed by dihydrodiol dehydrogenase / D-xylose 1-dehydrogenase (NADP): 101067668, dhdh.2 (101068481), 101068704.
D-Xylose <=> Xylitol. Xylitol + NADP+ <=> D-Xylose + NADPH + H+ (R01431, EC 1.1.1.21). Catalysed by aldehyde reductase: 101070998.
D-Xylose <=> D-Xylulose (R01432, EC 5.3.1.5). Catalysed by xylose isomerase: 101079284.
Cob(I)alamin <=> Cobamide coenzyme. ATP + Cob(I)alamin <=> Triphosphate + Cobamide coenzyme (R01492, EC 2.5.1.17). Catalysed by cob(I)alamin adenosyltransferase: mmab.
Deoxycytidine <=> dCMP. dCMP + H2O <=> Deoxycytidine + Orthophosphate (R01664, EC 3.1.3.5, 3.1.3.89). Catalysed by 5'-nucleotidase: nt5c1aa, nt5c2b, 101069542, nt5c2l1, 101074245, 101074469, nt5m, 101078071, 105416930, 115246782, 115246783, 115246785, nt5c2a; 5'-deoxynucleotidase: hddc2; 5'-nucleotidase: 101065733, 101077797.
Deoxycytidine <=> dCMP. ATP + Deoxycytidine <=> ADP + dCMP (R01666, EC 2.7.1.74). Catalysed by deoxycitidine/deoxyadenosine/deoxyguanosine kinase: dck.
Pyridoxal <=> 4-Pyridoxate. Pyridoxal + Oxygen + H2O <=> 4-Pyridoxate + Hydrogen peroxide (R01709, EC 1.2.3.1). Catalysed by aldehyde oxidase: aox6.
Pyridoxal <=> Pyridoxamine. Pyridoxamine + H2O + Oxygen <=> Pyridoxal + Ammonia + Hydrogen peroxide (R01710, EC 1.4.3.5). Catalysed by pyridoxamine 5'-phosphate oxidase: pnpo.
Pyridoxal <=> Pyridoxine. Pyridoxine + Oxygen <=> Pyridoxal + Hydrogen peroxide (R01711, EC 1.4.3.5). Catalysed by pyridoxamine 5'-phosphate oxidase: pnpo.
(R)-S-Lactoylglutathione <=> (R)-Lactate. (R)-S-Lactoylglutathione + H2O <=> Glutathione + (R)-Lactate (R01736, EC 3.1.2.6). Catalysed by hydroxyacylglutathione hydrolase: hagh (101069132).
D-Sorbitol <=> alpha-D-Glucose. D-Sorbitol + NADP+ <=> alpha-D-Glucose + NADPH + H+ (R01787, EC 1.1.1.21). Catalysed by aldehyde reductase: 101070998.
Sedoheptulose <=> Sedoheptulose 7-phosphate. ATP + Sedoheptulose <=> ADP + Sedoheptulose 7-phosphate (R01844, EC 2.7.1.14). Catalysed by sedoheptulokinase: shpk (101067869).
D-Glucosamine <=> D-Glucosamine 6-phosphate. ATP + D-Glucosamine <=> ADP + D-Glucosamine 6-phosphate (R01961, EC 2.7.1.1). Catalysed by hexokinase: 101067477, hk1, hk2, 101074095, 101079462.
Histamine <=> Imidazole-4-acetaldehyde. Histamine + Oxygen + H2O <=> Imidazole-4-acetaldehyde + Ammonia + Hydrogen peroxide (R02150, EC 1.4.3.22). Catalysed by diamine oxidase: aoc1.
Imidazole-4-acetaldehyde <=> Imidazole-4-acetate. Imidazole-4-acetaldehyde + NAD+ + H2O <=> Imidazole-4-acetate + NADH + H+ (R04065, EC 1.2.1.3). Catalysed by aldehyde dehydrogenase (NAD+): aldh3a2b, aldh16a1, 101075052, 101075274, 101077479; aldehyde dehydrogenase family 9 member A1: aldh9a1b, 101068320; aldehyde dehydrogenase family 7 member A1: aldh7a1.
Histamine <=> N-Methylhistamine. S-Adenosyl-L-methionine + Histamine <=> S-Adenosyl-L-homocysteine + N-Methylhistamine (R02155, EC 2.1.1.8). Catalysed by histamine N-methyltransferase: 101066023.
N-Methylhistamine <=> Methylimidazole acetaldehyde. N-Methylhistamine + H2O + Oxygen <=> Methylimidazole acetaldehyde + Ammonia + Hydrogen peroxide (R04674, EC 1.4.3.22, 1.4.3.4). Catalysed by monoamine oxidase: maoa, 105416526; diamine oxidase: aoc1.
Methylimidazole acetaldehyde <=> Methylimidazoleacetic acid. Methylimidazole acetaldehyde + NAD+ + H2O <=> Methylimidazoleacetic acid + NADH + H+ (R04996, EC 1.2.1.5). Catalysed by aldehyde dehydrogenase (NAD(P)+): aldh3b1, aldh3b4.
5alpha-Pregnane-3,20-dione <=> Progesterone. 5alpha-Pregnane-3,20-dione + NADP+ <=> Progesterone + NADPH + H+ (R02208, EC 1.3.1.22). Catalysed by 3-oxo-5-alpha-steroid 4-dehydrogenase 1: srd5a1; 3-oxo-5-alpha-steroid 4-dehydrogenase 2: srd5a2a; 3-oxo-5-alpha-steroid 4-dehydrogenase 3 / polyprenol reductase: srd5a3.
Prostaglandin H2 <=> Prostaglandin G2. Prostaglandin H2 + Acceptor + H2O <=> Prostaglandin G2 + Reduced acceptor (R00073, EC 1.14.99.1). Catalysed by prostaglandin-endoperoxide synthase 1: ptgs1 (101070781), 101071202; prostaglandin-endoperoxide synthase 2: ptgs2b (101064817).
Prostaglandin G2 <=> Arachidonate. Arachidonate + 2 Oxygen <=> Prostaglandin G2 (R01590, EC 1.14.99.1). Catalysed by prostaglandin-endoperoxide synthase 1: ptgs1, 101071202; prostaglandin-endoperoxide synthase 2: ptgs2b.
Arachidonate <=> Phosphatidylcholine. Phosphatidylcholine + H2O <=> 1-Acyl-sn-glycero-3-phosphocholine + Arachidonate (R01317, EC 3.1.1.4). Catalysed by secretory phospholipase A2: pla2g3, pla2g10, pla2g12b, pla2g12a, 101076669, pla2g1b, 101078276, proca1; phospholipase B1, membrane-associated: plb1, 115252901, 115252952; cytosolic phospholipase A2: 101065347, pla2g4a, 101069259, 101070784, 101073653, 115249799; calcium-independent phospholipase A2: pla2g6; HRAS-like suppressor 3: 101061427, 101061653.
Arachidonate <=> 12(S)-HPETE. Arachidonate + Oxygen <=> 12(S)-HPETE (R01596, EC 1.13.11.31). Catalysed by arachidonate 12-lipoxygenase: alox12 (101070898).
12(S)-HPETE <=> Hepoxilin A3 (R07039, EC 5.4.4.7). Catalysed by hydroperoxy icosatetraenoate dehydratase/isomerase: 101063080, 101064929, 101065403.
12(S)-HPETE <=> Hepoxilin B3 (R07040, EC 5.4.4.7). Catalysed by hydroperoxy icosatetraenoate dehydratase/isomerase: 101063080, 101064929, 101065403.
Arachidonate <=> 14,15-EET. Arachidonate + Oxygen + NADPH + H+ <=> 14,15-EET + NADP+ + H2O (R07048, EC 1.14.14.1). Catalysed by cytochrome P450 family 2 subfamily J: 101075700.
14,15-EET <=> 14,15-DHET. 14,15-EET + H2O <=> 14,15-DHET (R07108, EC 3.3.2.10). Catalysed by soluble epoxide hydrolase / lipid-phosphate phosphatase: ephx2.
Arachidonate <=> 11,12-EET. Arachidonate + Oxygen + NADPH + H+ <=> 11,12-EET + NADP+ + H2O (R07050, EC 1.14.14.1). Catalysed by cytochrome P450 family 2 subfamily J: 101075700.
11,12-EET <=> 11,12-DHET. 11,12-EET + H2O <=> 11,12-DHET (R07109, EC 3.3.2.10). Catalysed by soluble epoxide hydrolase / lipid-phosphate phosphatase: ephx2.
Arachidonate <=> 8,9-EET. Arachidonate + Oxygen + NADPH + H+ <=> 8,9-EET + NADP+ + H2O (R07051, EC 1.14.14.1). Catalysed by cytochrome P450 family 2 subfamily J: 101075700.
8,9-EET <=> 8,9-DHET. 8,9-EET + H2O <=> 8,9-DHET (R07110, EC 3.3.2.10). Catalysed by soluble epoxide hydrolase / lipid-phosphate phosphatase: ephx2.
Arachidonate <=> 5,6-EET. Arachidonate + Oxygen + NADPH + H+ <=> 5,6-EET + NADP+ + H2O (R07052, EC 1.14.14.1). Catalysed by cytochrome P450 family 2 subfamily J: 101075700.
5,6-EET <=> 5,6-DHET. 5,6-EET + H2O <=> 5,6-DHET (R07111, EC 3.3.2.10). Catalysed by soluble epoxide hydrolase / lipid-phosphate phosphatase: ephx2.
Prostaglandin H2 <=> Prostaglandin I2 (R02267, EC 5.3.99.4). Catalysed by prostacyclin synthase: ptgis (101069230), 101079540.
Prostaglandin D2 <=> Prostaglandin H2. Prostaglandin H2 <=> Prostaglandin D2 (R02266, EC 5.3.99.2). Catalysed by prostaglandin-H2 D-isomerase: 101062110, 101063432.
Thromboxane A2 <=> Prostaglandin H2. Prostaglandin H2 <=> Thromboxane A2 (R02268, EC 5.3.99.5). Catalysed by thromboxane-A synthase: tbxas1 (101064915).
Nicotinamide-beta-riboside <=> Nicotinamide. Nicotinamide-beta-riboside + Orthophosphate <=> Nicotinamide + alpha-D-Ribose 1-phosphate (R02294, EC 2.4.2.1). Catalysed by purine-nucleoside phosphorylase: pnp5a, pnp4a, pnp5b.
Nicotinamide-beta-riboside <=> Nicotinamide D-ribonucleotide. Nicotinamide D-ribonucleotide + H2O <=> Nicotinamide-beta-riboside + Orthophosphate (R02323, EC 3.1.3.5). Catalysed by 5'-nucleotidase: nt5c1aa, nt5c2b, 101069542, nt5c2l1, 101074245, 101074469, nt5m, 101078071, 105416930, 115246782, 115246783, 115246785, nt5c2a; 5'-nucleotidase: 101065733, 101077797.
Nicotinamide D-ribonucleotide <=> NAD+. NAD+ + H2O <=> AMP + Nicotinamide D-ribonucleotide (R00103, EC 3.6.1.22, 3.6.1.9). Catalysed by ectonucleotide pyrophosphatase/phosphodiesterase family member 1/3: 101064921, enpp1; NAD+ diphosphatase: 101062429, 101078890, 105419885, 115247716, 115251279.
Nicotinamide D-ribonucleotide <=> NAD+. ATP + Nicotinamide D-ribonucleotide <=> Diphosphate + NAD+ (R00137, EC 2.7.7.1, 2.7.7.18). Catalysed by nicotinamide mononucleotide adenylyltransferase: nmnat3, nmnat1, nmnat2.
Nicotinamide D-ribonucleotide <=> Nicotinamide. Nicotinamide D-ribonucleotide + Diphosphate <=> Nicotinamide + 5-Phospho-alpha-D-ribose 1-diphosphate (R01271, EC 2.4.2.12). Catalysed by nicotinamide phosphoribosyltransferase: nampt1 (101069854).
Nicotinamide-beta-riboside <=> Nicotinamide D-ribonucleotide. ATP + Nicotinamide-beta-riboside <=> ADP + Nicotinamide D-ribonucleotide (R02324, EC 2.7.1.22). Catalysed by nicotinamide/nicotinate riboside kinase: 101062357, nmrk1, mibp2, mibp.
Bilirubin <=> Bilirubin beta-diglucuronide. 2 UDP-glucuronate + Bilirubin <=> 2 UDP + Bilirubin beta-diglucuronide (R02389, EC 2.4.1.17). Catalysed by glucuronosyltransferase: 101063771, 101068092, 101071697, ugt5d1, 101076537, ugt5g1, 101078215, 101078725, 101078758, ugt1a1, 101079977, 105418373, 115250820, 115252147, 115252165, 115252173.
Bilirubin <=> Biliverdin. Bilirubin + NAD+ <=> Biliverdin + NADH + H+ (R02391, EC 1.3.1.24). Catalysed by biliverdin reductase: blvra (101070243); biliverdin reductase / flavin reductase: blvrb (101061122).
Bilirubin <=> Biliverdin. Bilirubin + NADP+ <=> Biliverdin + NADPH + H+ (R02393, EC 1.3.1.24). Catalysed by biliverdin reductase: blvra; biliverdin reductase / flavin reductase: blvrb.
Cysteamine <=> Hypotaurine. Cysteamine + Oxygen <=> Hypotaurine (R02467, EC 1.13.11.19). Catalysed by cysteamine dioxygenase: 101064686, adoa (101074983).
Deoxycytidine <=> Deoxyuridine. Deoxycytidine + H2O <=> Deoxyuridine + Ammonia (R02485, EC 3.5.4.5). Catalysed by cytidine deaminase: 101061814, 101075012, 101075038.
Deoxyuridine <=> dUMP. ATP + Deoxyuridine <=> ADP + dUMP (R02099, EC 2.7.1.21). Catalysed by thymidine kinase: tk1, 101072081, 115248709.
Deoxyuridine <=> dUMP. dUMP + H2O <=> Deoxyuridine + Orthophosphate (R02102, EC 3.1.3.5, 3.1.3.89). Catalysed by 5'-nucleotidase: nt5c1aa, nt5c2b, 101069542, nt5c2l1, 101074245, 101074469, nt5m, 101078071, 105416930, 115246782, 115246783, 115246785, nt5c2a; 5'-deoxynucleotidase: hddc2; 5'-nucleotidase: 101065733, 101077797.
Deoxyuridine <=> Uracil. Deoxyuridine + Orthophosphate <=> Uracil + 2-Deoxy-D-ribose 1-phosphate (R02484, EC 2.4.2.3, 2.4.2.4, 2.4.2.1). Catalysed by uridine phosphorylase: upp1, upp2; thymidine phosphorylase: tymp; purine-nucleoside phosphorylase: pnp5a, pnp4a, pnp5b.
(R)-Lactaldehyde <=> Methylglyoxal. (R)-Lactaldehyde + NAD+ <=> Methylglyoxal + NADH + H+ (R02527, EC 1.1.1.79). Catalysed by glyoxylate/hydroxypyruvate reductase: grhprb, grhpra.
(R)-S-Lactoylglutathione <=> Methylglyoxal. (R)-S-Lactoylglutathione <=> Glutathione + Methylglyoxal (R02530, EC 4.4.1.5). Catalysed by lactoylglutathione lyase: glo1 (101073381), 101077121.
Prostaglandin F2alpha <=> Prostaglandin E2. Prostaglandin F2alpha + NADP+ <=> Prostaglandin E2 + NADPH + H+ (R02581, EC 1.1.1.184, 1.1.1.189). Catalysed by carbonyl reductase 1: cbr1.
Prostaglandin E2 <=> Prostaglandin H2. Prostaglandin H2 <=> Prostaglandin E2 (R02265, EC 5.3.99.3). Catalysed by microsomal prostaglandin-E synthase 2: ptgesl (101078041); microsomal prostaglandin-E synthase 1: ptges (101075005); cytosolic prostaglandin-E synthase: ptges3b (101067534), 101068061.
N-Trimethyl-2-aminoethylphosphonate <=> CMP-N-trimethyl-2-aminoethylphosphonate. CTP + N-Trimethyl-2-aminoethylphosphonate <=> Diphosphate + CMP-N-trimethyl-2-aminoethylphosphonate (R02590, EC 2.7.7.15). Catalysed by choline-phosphate cytidylyltransferase: 101062999, pcyt1ba, pcyt1aa.
CMP-N-trimethyl-2-aminoethylphosphonate <=> Diacylglyceryl-N-trimethyl-2-aminoethylphosphonate. CMP-N-trimethyl-2-aminoethylphosphonate + 1,2-Diacyl-sn-glycerol <=> CMP + Diacylglyceryl-N-trimethyl-2-aminoethylphosphonate (R04922, EC 2.7.8.2). Catalysed by diacylglycerol cholinephosphotransferase: chpt1; choline/ethanolamine phosphotransferase: cept1b.
beta-D-Fructose 2,6-bisphosphate <=> beta-D-Fructose 6-phosphate. beta-D-Fructose 2,6-bisphosphate + H2O <=> beta-D-Fructose 6-phosphate + Orthophosphate (R02731, EC 3.1.3.46). Catalysed by 6-phosphofructo-2-kinase / fructose-2,6-biphosphatase 3: pfkfb3 (101065089); fructose-2,6-bisphosphatase: tigarb (101071908), tigara (101075596).
beta-D-Fructose 6-phosphate <=> alpha-D-Glucose 6-phosphate. alpha-D-Glucose 6-phosphate <=> beta-D-Fructose 6-phosphate (R02740, EC 5.3.1.9). Catalysed by glucose-6-phosphate isomerase: gpib, 101070622.
2-Deoxy-D-ribose 1-phosphate <=> 2-Deoxy-D-ribose 5-phosphate (R02749, EC 5.4.2.7). Catalysed by phosphoglucomutase / phosphopentomutase: pgm2.
